Cysteine and methionine metabolism in Macrococcus caseolyticus (strain JCSC5402)
Subsystem of Path2Models BMID000000140841, a genome-scale metabolic model of Macrococcus caseolyticus (strain JCSC5402). It holds 37 reactions and 40 genes.
The model assigns no subsystems; reactions are grouped by the KEGG pathway of their KEGG reaction, so a group may be only a fragment of its pathway. Arrows are two-way because the pipeline did not curate directions.

- ATP + L-aspartate(1-) <-> 4-phosphonato-L-aspartic acid(2-) + ADP in the intracellular. ATP:L-aspartate 4-phosphotransferase (EC 2.7.2.4), encoded by MCCL_0984 or MCCL_1048 or MetaCyc_GI03_997_MONOMER or MetaCyc_GI03_1059_MONOMER.
- H(+) + 4-phosphonato-L-aspartic acid(2-) + NADPH <-> L-aspartate 4-semialdehyde + NADP(+) + phosphate in the intracellular. L-Aspartate-4-semialdehyde:NADP+ oxidoreductase (phosphorylating) (EC 1.2.1.11), encoded by MCCL_1049 or MetaCyc_GI03_1060_MONOMER.
- H(+) + NADH(2-) + L-aspartate 4-semialdehyde <-> L-homoserine zwitterion + NAD(+) in the intracellular. L-Homoserine:NAD+ oxidoreductase (EC 1.1.1.3), encoded by MCCL_0985.
- H(+) + L-aspartate 4-semialdehyde + NADPH <-> L-homoserine zwitterion + NADP(+) in the intracellular. L-homoserine:NADP+ oxidoreductase (EC 1.1.1.3), encoded by MCCL_0985 or MetaCyc_GI03_998_MONOMER.
- CoA + O-succinyl-L-homoserinate(1-) <-> L-homoserine zwitterion + succinyl-CoA(5-) in the intracellular. Succinyl-CoA:L-homoserine O-succinyltransferase (EC 2.3.1.46), encoded by MCCL_0059.
- CoA + O-acetyl-L-homoserine zwitterion <-> acetyl-CoA(4-) + L-homoserine zwitterion in the intracellular. Acetyl-CoA:L-homoserine O-acetyltransferase (EC 2.3.1.31), no gene assigned.
- CoA + O-acetyl-L-serine zwitterion <-> acetyl-CoA(4-) + L-serine in the intracellular. acetyl-CoA:L-serine O-acetyltransferase (EC 2.3.1.30), encoded by MCCL_1879 or MetaCyc_GI03_1929_MONOMER.
- 2-aminoacrylic acid + H2O <-> L-serine in the intracellular. L-Serine hydro-lyase (EC 4.3.1.17), encoded by MCCL_0809 or MCCL_0810.
- H2O + L-cystathionine dizwitterion <-> homocysteine zwitterion + L-serine in the intracellular. L-serine hydro-lyase (adding homocysteine; L-cystathionine-forming) (EC 4.2.1.22), encoded by MetaCyc_GI03_1951_MONOMER.
- H2O + L-cystathionine dizwitterion <-> homocysteine zwitterion + NH4(+) + pyruvate in the intracellular. L-cystathionine L-homocysteine-lyase (deaminating; pyruvate-forming) (EC 4.4.1.8), encoded by MCCL_1427 or MCCL_1790 or MetaCyc_GI03_1840_MONOMER.
- H(+) + S-adenosyl-L-homocysteine + L-methionine zwitterion <-> homocysteine zwitterion + S-adenosyl-L-methionine in the intracellular. S-Adenosyl-L-methionine:L-homocysteine S-methyltransferase (EC 2.1.1.-, 2.1.1.10), encoded by MCCL_0330 or MetaCyc_GI03_343_MONOMER.
- H(+) + S-adenosyl-L-methionine <-> CO(2) + S-adenosylmethioninaminium in the intracellular. S-adenosyl-L-methionine carboxy-lyase [(5-deoxy-5-adenosyl)(3-aminopropyl)methylsulfonium-forming] (EC 4.1.1.50), encoded by MCCL_1662 or MetaCyc_GI03_1706_MONOMER.
- H(+) + spermidine(3+) + 5'-S-methyl-5'-thioadenosine <-> putrescine + S-adenosylmethioninaminium in the intracellular. S-adenosylmethioninamine:putrescine 3-aminopropyltransferase (EC 2.5.1.16), encoded by MCCL_1663 or MetaCyc_GI03_1707_MONOMER.
- H(+) + 5'-S-methyl-5'-thioadenosine + spermine(4+) <-> spermidine(3+) + S-adenosylmethioninaminium in the intracellular. S-adenosylmethioninamine:spermidine 3-aminopropyltransferase (EC 2.5.1.16, 2.5.1.22), encoded by MCCL_1663.
- H2O + ATP + L-methionine zwitterion <-> diphosphate(3-) + S-adenosyl-L-methionine + phosphate in the intracellular. ATP:L-methionine S-adenosyltransferase (EC 2.5.1.6), encoded by MCCL_1498 or MetaCyc_GI03_1511_MONOMER.
- H(+) + a DNA 5-methylcytosine + S-adenosyl-L-homocysteine <-> DNA-Cytosines + S-adenosyl-L-methionine in the intracellular. S-Adenosyl-L-methionine:DNA (cytosine-5-)-methyltransferase (EC 2.1.1.37), encoded by MCCL_1477.
- homocysteine zwitterion + (S)-4,5-dihydroxypentane-2,3-dione <-> S-(5-deoxy-D-ribos-5-yl)-L-homocysteine zwitterion in the intracellular. S-(5-deoxy-D-ribos-5-yl)-L-homocysteine homocysteine-lyase [(4S)-4,5-dihydroxypentan-2,3-dione-forming] (EC 4.4.1.21), encoded by MCCL_1791 or MetaCyc_GI03_1841_MONOMER.
- adenine + S-(5-deoxy-D-ribos-5-yl)-L-homocysteine zwitterion <-> S-adenosyl-L-homocysteine + H2O in the intracellular. S-Adenosyl-L-homocysteine homocysteinylribohydrolase (EC 3.2.2.9), encoded by MCCL_1248 or MetaCyc_GI03_1260_MONOMER.
- O-acetyl-L-homoserine zwitterion + hydrogen sulfide <-> homocysteine zwitterion + acetate in the intracellular. O-acetyl-L-homoserine:hydrogen sulfide S-(3-amino-3-carboxypropyl)transferase (EC 2.5.1.49, 4.2.99.10, 4.2.99.8), encoded by MCCL_0060 or MetaCyc_GI03_62_MONOMER.
- acetate + L-cysteine zwitterion <-> O-acetyl-L-serine zwitterion + hydrogen sulfide in the intracellular. O3-acetyl-L-serine:hydrogen-sulfide 2-amino-2-carboxyethyltransferase (EC 2.5.1.47, 2.5.1.49, 2.5.1.65, 4.2.99.8), encoded by MCCL_1789 or MCCL_1900 or MetaCyc_GI03_1951_MONOMER.
- H(+) + S-sulfo-L-cysteine + acetate <-> trioxidosulfanidosulfate(1-) + O-acetyl-L-serine zwitterion in the intracellular. O3-Acetyl-L-serine acetate-lyase (adding hydrogen sulfide) (EC 2.5.1.47, 2.5.1.48), encoded by MetaCyc_GI03_1951_MONOMER.
- pyruvate + trioxidosulfanidosulfate(1-) <-> 3-mercaptopyruvate + HSO(3)(-) in the intracellular. 3-Mercaptopyruvate:cyanide sulfurtransferase (EC 2.8.1.2), encoded by MCCL_1088.
- H(+) + NADH(2-) + 3-mercaptopyruvate <-> NAD(+) + 3-Mercaptolactate in the intracellular. 3-Mercaptolactate:NAD+ oxidoreductase (EC 1.1.1.27), encoded by MCCL_0163 or MCCL_0255.
- H(+) + thioredoxin + trioxidosulfanidosulfate(1-) + O-acetyl-L-homoserine zwitterion <-> homocysteine zwitterion + thioredoxin disulfide + acetate + HSO(3)(-) in the intracellular. O-acetyl-L-homoserine acetate-lyase (L-homocysteine forming) (EC 2.5.1.49), encoded by MCCL_0060.
- H(+) + acetate + L-cystathionine dizwitterion <-> L-cysteine zwitterion + O-acetyl-L-homoserine zwitterion in the intracellular. O-Acetyl-L-homoserine succinate-lyase (adding cysteine) (EC 2.5.1.48, 2.5.1.49, 4.2.99.9), encoded by MetaCyc_GI03_1840_MONOMER.
- H2O + L-cysteine zwitterion <-> H(+) + NH4(+) + pyruvate + hydrogen sulfide in the intracellular. L-Cysteine hydrogen-sulfide-lyase (deaminating; pyruvate-forming) (EC 4.1.99.1, 4.4.1.1, 4.4.1.8), encoded by MCCL_1427 or MCCL_1790.
- H2O + L-cystine zwitterion <-> NH4(+) + pyruvate + 3-disulfanyl-L-alanine zwitterion in the intracellular. L-Cystine L-Cysteine-lyase (deaminating) (EC 4.4.1.1, 4.4.1.8), encoded by MCCL_1427 or MCCL_1790.
- H2O + L-cystathionine dizwitterion <-> NH4(+) + 2-oxobutanoate + L-cysteine zwitterion in the intracellular. L-cystathionine cysteine-lyase (deaminating; 2-oxobutanoate-forming) (EC 4.4.1.1), encoded by MetaCyc_GI03_1951_MONOMER.
- H(+) + H2O + O-succinyl-L-homoserinate(1-) <-> 2 H(+) + NH4(+) + 2-oxobutanoate + succinate(2-) in the intracellular. O-Succinyl-L-homoserine succinate-lyase (deaminating; 2-oxobutanoate-forming) (EC 2.5.1.48, 4.2.99.9), encoded by MetaCyc_GI03_1840_MONOMER.
- H(+) + succinate(2-) + L-cystathionine dizwitterion <-> L-cysteine zwitterion + O-succinyl-L-homoserinate(1-) in the intracellular. O-Succinyl-L-homoserine succinate-lyase (adding cysteine) (EC 2.5.1.48, 4.2.99.9), encoded by MetaCyc_GI03_1840_MONOMER.
- L-methionine zwitterion + (6S)-5,6,7,8-tetrahydrofolate <-> homocysteine zwitterion + 5-methyltetrahydrofolate(2-) in the intracellular. 5-Methyltetrahydrofolate:L-homocysteine S-methyltransferase (EC 2.1.1.13, 2.1.1.14), encoded by MCCL_0330.
- homocysteine zwitterion + betaine <-> N,N-dimethylglycine zwitterion + L-methionine zwitterion in the intracellular. Trimethylaminoacetate:L-homosysteine S-methyltransferase (EC 2.1.1.5), encoded by MCCL_0330.
- homocysteine zwitterion + 5-methyltetrahydropteroyltri-L-glutamate(4-) <-> tetrahydropteroyltri-L-glutamate(4-) + L-methionine zwitterion in the intracellular. 5-Methyltetrahydropteroyltri-L-glutamate:L-homocysteine S-methyltransferase (EC 2.1.1.14), encoded by MCCL_0330 or MetaCyc_GI03_263_MONOMER or MetaCyc_GI03_343_MONOMER.
- H2O + N-formyl-L-methioninate <-> formate + L-methionine zwitterion in the intracellular. N-Formyl-L-methionine amidohydrolase (EC 3.5.1.31), encoded by MetaCyc_GI03_721_MONOMER or MetaCyc_GI03_809_MONOMER.
- adenine + 5-S-methyl-5-thio-alpha-D-ribofuranose <-> 5'-S-methyl-5'-thioadenosine + H2O in the intracellular. Methylthioadenosine methylthioribohydrolase (EC 3.2.2.16, 3.2.2.9), encoded by MCCL_1248 or MetaCyc_GI03_1260_MONOMER.
- adenine + S-methyl-5-thio-alpha-D-ribose 1-phosphate(2-) <-> 5'-S-methyl-5'-thioadenosine + phosphate in the intracellular. S-methyl-5'-thioadenosine:phosphate S-methyl-5-thio-alpha-D-ribosyl-transferase (EC 2.4.2.28), encoded by MetaCyc_GI03_1260_MONOMER.
- S-methyl-5-thio-alpha-D-ribose 1-phosphate(2-) <-> S-methyl-5-thio-D-ribulose 1-phosphate(2-) in the intracellular. 5-Methylthio-5-deoxy-D-ribose-1-phosphate ketol-isomerase (EC 5.3.1.23), no gene assigned.